A KEGG organism pathway
Organism: Listeria monocytogenes HCC23 (serotype 4a) (Prokaryotes > Bacteria > Bacilli > Listeria) (part 1 of 2)
Projected from a reference pathway through KEGG orthologs, so not all of it need apply to this organism.

Reaction sequence 1:
Step 1: Pyruvate <=> (S)-2-Acetolactate. (S)-2-Acetolactate + CO2 <=> 2 Pyruvate (R00226, EC 2.2.1.6). Catalysed by acetolactate synthase I/II/III large subunit: alsS (LMHCC_0554), ilvB (LMHCC_0576); acetolactate synthase I/III small subunit: ilvN (LMHCC_0575).
Step 2: (S)-2-Acetolactate <=> 3-Hydroxy-3-methyl-2-oxobutanoic acid (R05071, EC 1.1.1.86). Catalysed by ketol-acid reductoisomerase: ilvC (LMHCC_0574).
Step 3: 3-Hydroxy-3-methyl-2-oxobutanoic acid <=> (R)-2,3-Dihydroxy-3-methylbutanoate. (R)-2,3-Dihydroxy-3-methylbutanoate + NADP+ <=> 3-Hydroxy-3-methyl-2-oxobutanoic acid + NADPH + H+ (R04440, EC 1.1.1.86). Catalysed by ketol-acid reductoisomerase: ilvC.
  Alternative to steps 2-3: (S)-2-Acetolactate => (R)-2,3-Dihydroxy-3-methylbutanoate. (R)-2,3-Dihydroxy-3-methylbutanoate + NADP+ <=> (S)-2-Acetolactate + NADPH + H+ (R04439, EC 1.1.1.86). Catalysed by ketol-acid reductoisomerase: ilvC.
Step 4: (R)-2,3-Dihydroxy-3-methylbutanoate <=> 3-Methyl-2-oxobutanoic acid. (R)-2,3-Dihydroxy-3-methylbutanoate <=> 3-Methyl-2-oxobutanoic acid + H2O (R04441, EC 4.2.1.9). Catalysed by dihydroxy-acid dehydratase: ilvD (LMHCC_0577).
Step 5: 3-Methyl-2-oxobutanoic acid <=> L-Valine. L-Valine + 2-Oxoglutarate <=> 3-Methyl-2-oxobutanoic acid + L-Glutamate (R01214, EC 2.6.1.42). Catalysed by branched-chain amino acid aminotransferase: ilvE (LMHCC_1644).
Step 6: New starting compound: 2-Oxobutanoate <=> (S)-2-Aceto-2-hydroxybutanoate. Pyruvate + 2-Oxobutanoate <=> (S)-2-Aceto-2-hydroxybutanoate + CO2 (R08648, EC 2.2.1.6). Catalysed by acetolactate synthase I/II/III large subunit: alsS, ilvB; acetolactate synthase I/III small subunit: ilvN.
Step 7: (S)-2-Aceto-2-hydroxybutanoate <=> (R)-3-Hydroxy-3-methyl-2-oxopentanoate (R05069, EC 1.1.1.86). Catalysed by ketol-acid reductoisomerase: ilvC.
Step 8: (R)-3-Hydroxy-3-methyl-2-oxopentanoate <=> (R)-2,3-Dihydroxy-3-methylpentanoate. (R)-2,3-Dihydroxy-3-methylpentanoate + NADP+ <=> (R)-3-Hydroxy-3-methyl-2-oxopentanoate + NADPH + H+ (R05068, EC 1.1.1.86). Catalysed by ketol-acid reductoisomerase: ilvC.
Step 9: (R)-2,3-Dihydroxy-3-methylpentanoate <=> (S)-3-Methyl-2-oxopentanoic acid. (R)-2,3-Dihydroxy-3-methylpentanoate <=> (S)-3-Methyl-2-oxopentanoic acid + H2O (R05070, EC 4.2.1.9). Catalysed by dihydroxy-acid dehydratase: ilvD.
Step 10: (S)-3-Methyl-2-oxopentanoic acid <=> L-Isoleucine. L-Isoleucine + 2-Oxoglutarate <=> (S)-3-Methyl-2-oxopentanoic acid + L-Glutamate (R02199, EC 2.6.1.42). Catalysed by branched-chain amino acid aminotransferase: ilvE.

Reaction sequence 2:
Step 1: 5-Phospho-alpha-D-ribose 1-diphosphate <=> 1-(5-Phospho-D-ribosyl)-ATP. 1-(5-Phospho-D-ribosyl)-ATP + Diphosphate <=> ATP + 5-Phospho-alpha-D-ribose 1-diphosphate (R01071, EC 2.4.2.17). Catalysed by ATP phosphoribosyltransferase: hisG (LMHCC_2063); ATP phosphoribosyltransferase regulatory subunit: hisZ (LMHCC_2062).
Step 2: 1-(5-Phospho-D-ribosyl)-ATP <=> Phosphoribosyl-AMP. 1-(5-Phospho-D-ribosyl)-ATP + H2O <=> Phosphoribosyl-AMP + Diphosphate (R04035, EC 3.6.1.31). Catalysed by phosphoribosyl-ATP pyrophosphohydrolase: hisE (LMHCC_2070).
Step 3: Phosphoribosyl-AMP <=> 5-(5-Phospho-D-ribosylaminoformimino)-1-(5-phosphoribosyl)-imidazole-4-carboxamide. Phosphoribosyl-AMP + H2O <=> 5-(5-Phospho-D-ribosylaminoformimino)-1-(5-phosphoribosyl)-imidazole-4-carboxamide (R04037, EC 3.5.4.19). Catalysed by phosphoribosyl-AMP cyclohydrolase: hisI (LMHCC_2069).
Step 4: 5-(5-Phospho-D-ribosylaminoformimino)-1-(5-phosphoribosyl)-imidazole-4-carboxamide <=> N-(5'-Phospho-D-1'-ribulosylformimino)-5-amino-1-(5''-phospho-D-ribosyl)-4-imidazolecarboxamide (R04640, EC 5.3.1.16). Catalysed by phosphoribosylformimino-5-aminoimidazole carboxamide ribotide isomerase: hisA (LMHCC_2067).
Step 5: N-(5'-Phospho-D-1'-ribulosylformimino)-5-amino-1-(5''-phospho-D-ribosyl)-4-imidazolecarboxamide <=> D-erythro-1-(Imidazol-4-yl)glycerol 3-phosphate. N-(5'-Phospho-D-1'-ribulosylformimino)-5-amino-1-(5''-phospho-D-ribosyl)-4-imidazolecarboxamide + L-Glutamine <=> D-erythro-1-(Imidazol-4-yl)glycerol 3-phosphate + 1-(5'-Phosphoribosyl)-5-amino-4-imidazolecarboxamide + L-Glutamate (R04558, EC 4.3.2.10). Catalysed by imidazole glycerol-phosphate synthase subunit HisF: hisF (LMHCC_2068); imidazole glycerol-phosphate synthase subunit HisH: hisH (LMHCC_2066).
Step 6: D-erythro-1-(Imidazol-4-yl)glycerol 3-phosphate <=> 3-(Imidazol-4-yl)-2-oxopropyl phosphate. D-erythro-1-(Imidazol-4-yl)glycerol 3-phosphate <=> 3-(Imidazol-4-yl)-2-oxopropyl phosphate + H2O (R03457, EC 4.2.1.19). Catalysed by imidazoleglycerol-phosphate dehydratase: hisB (LMHCC_2065).
Step 7: 3-(Imidazol-4-yl)-2-oxopropyl phosphate <=> L-Histidinol phosphate. L-Histidinol phosphate + 2-Oxoglutarate <=> 3-(Imidazol-4-yl)-2-oxopropyl phosphate + L-Glutamate (R03243, EC 2.6.1.9). Catalysed by histidinol-phosphate aminotransferase: hisC (LMHCC_0631).
Step 8: L-Histidinol phosphate <=> L-Histidinol. L-Histidinol phosphate + H2O <=> L-Histidinol + Orthophosphate (R03013, EC 3.1.3.15). Catalysed by histidinol-phosphatase (PHP family): LMHCC_2060.
Step 9: L-Histidinol <=> L-Histidinal. L-Histidinol + NAD+ <=> L-Histidinal + NADH + H+ (R03012, EC 1.1.1.23). Catalysed by histidinol dehydrogenase: hisD (LMHCC_2064).
Step 10: L-Histidinal <=> L-Histidine. L-Histidinal + H2O + NAD+ <=> L-Histidine + NADH + H+ (R01163, EC 1.1.1.23). Catalysed by histidinol dehydrogenase: hisD.

Reaction sequence 3:
Step 1: Chorismate <=> Isochorismate (R01717, EC 5.4.4.2). Catalysed by menaquinone-specific isochorismate synthase: LMHCC_0890.
Step 2: Isochorismate <=> 2-Succinyl-5-enolpyruvyl-6-hydroxy-3-cyclohexene-1-carboxylate. Isochorismate + 2-Oxoglutarate <=> 2-Succinyl-5-enolpyruvyl-6-hydroxy-3-cyclohexene-1-carboxylate + CO2 (R08165, EC 2.2.1.9). Catalysed by 2-succinyl-5-enolpyruvyl-6-hydroxy-3-cyclohexene-1-carboxylate synthase: menD (LMHCC_0891).
Step 3: 2-Succinyl-5-enolpyruvyl-6-hydroxy-3-cyclohexene-1-carboxylate <=> (1R,6R)-6-Hydroxy-2-succinylcyclohexa-2,4-diene-1-carboxylate. 2-Succinyl-5-enolpyruvyl-6-hydroxy-3-cyclohexene-1-carboxylate <=> (1R,6R)-6-Hydroxy-2-succinylcyclohexa-2,4-diene-1-carboxylate + Pyruvate (R08166, EC 4.2.99.20). Catalysed by 2-succinyl-6-hydroxy-2,4-cyclohexadiene-1-carboxylate synthase: LMHCC_0892.
Step 4: (1R,6R)-6-Hydroxy-2-succinylcyclohexa-2,4-diene-1-carboxylate <=> 2-Succinylbenzoate. 2-Succinylbenzoate + H2O <=> (1R,6R)-6-Hydroxy-2-succinylcyclohexa-2,4-diene-1-carboxylate (R04031, EC 4.2.1.113). Catalysed by o-succinylbenzoate synthase: menC (LMHCC_0079).
Step 5: 2-Succinylbenzoate <=> 2-Succinylbenzoyl-CoA. ATP + 2-Succinylbenzoate + CoA <=> AMP + Diphosphate + 2-Succinylbenzoyl-CoA (R04030, EC 6.2.1.26). Catalysed by o-succinylbenzoate---CoA ligase: menE (LMHCC_0894).
Step 6: 2-Succinylbenzoyl-CoA <=> 1,4-Dihydroxy-2-naphthoyl-CoA. 2-Succinylbenzoyl-CoA <=> 1,4-Dihydroxy-2-naphthoyl-CoA + H2O (R07263, EC 4.1.3.36). Catalysed by naphthoate synthase: menB (LMHCC_0893).
Step 7: 1,4-Dihydroxy-2-naphthoyl-CoA <=> 1,4-Dihydroxy-2-naphthoate. 1,4-Dihydroxy-2-naphthoyl-CoA + H2O <=> 1,4-Dihydroxy-2-naphthoate + CoA (R07262, EC 3.1.2.28). Catalysed by 1,4-dihydroxy-2-naphthoyl-CoA hydrolase: LMHCC_0213.
Step 8: 1,4-Dihydroxy-2-naphthoate + all-trans-Polyprenyl diphosphate <=> Demethylmenaquinol. all-trans-Polyprenyl diphosphate + 1,4-Dihydroxy-2-naphthoate <=> Demethylmenaquinol + Diphosphate + CO2 (R10757, EC 2.5.1.74). Catalysed by 1,4-dihydroxy-2-naphthoate polyprenyltransferase: menA (LMHCC_0889).
Step 9: Demethylmenaquinol <=> Menaquinol. Demethylmenaquinol + S-Adenosyl-L-methionine <=> Menaquinol + S-Adenosyl-L-homocysteine (R09736, EC 2.1.1.163). Catalysed by demethylmenaquinone methyltransferase / 2-methoxy-6-polyprenyl-1,4-benzoquinol methylase: menG (LMHCC_0625).

Reaction sequence 4:
Step 1: Phosphoenolpyruvate + D-Erythrose 4-phosphate <=> 2-Dehydro-3-deoxy-D-arabino-heptonate 7-phosphate. Phosphoenolpyruvate + D-Erythrose 4-phosphate + H2O <=> 2-Dehydro-3-deoxy-D-arabino-heptonate 7-phosphate + Orthophosphate (R01826, EC 2.5.1.54). Catalysed by 3-deoxy-7-phosphoheptulonate synthase / chorismate mutase: aroF (LMHCC_0963).
Step 2: 2-Dehydro-3-deoxy-D-arabino-heptonate 7-phosphate <=> 3-Dehydroquinate. 2-Dehydro-3-deoxy-D-arabino-heptonate 7-phosphate <=> 3-Dehydroquinate + Orthophosphate (R03083, EC 4.2.3.4). Catalysed by 3-dehydroquinate synthase: aroB (LMHCC_0629).
Step 3: 3-Dehydroquinate <=> 3-Dehydroshikimate. 3-Dehydroquinate <=> 3-Dehydroshikimate + H2O (R03084, EC 4.2.1.10). Catalysed by 3-dehydroquinate dehydratase I: aroD (LMHCC_2146).
Step 4: 3-Dehydroshikimate <=> Shikimate. Shikimate + NADP+ <=> 3-Dehydroshikimate + NADPH + H+ (R02413, EC 1.1.1.25). Catalysed by shikimate dehydrogenase: aroE (LMHCC_1080).
Step 5: Shikimate <=> Shikimate 3-phosphate. ATP + Shikimate <=> ADP + Shikimate 3-phosphate (R02412, EC 2.7.1.71). Catalysed by shikimate kinase: aroK (LMHCC_0816).
Step 6: Shikimate 3-phosphate <=> 5-O-(1-Carboxyvinyl)-3-phosphoshikimate. Phosphoenolpyruvate + Shikimate 3-phosphate <=> Orthophosphate + 5-O-(1-Carboxyvinyl)-3-phosphoshikimate (R03460, EC 2.5.1.19). Catalysed by 3-phosphoshikimate 1-carboxyvinyltransferase: aroA (LMHCC_0633).
Step 7: 5-O-(1-Carboxyvinyl)-3-phosphoshikimate <=> Chorismate. 5-O-(1-Carboxyvinyl)-3-phosphoshikimate <=> Chorismate + Orthophosphate (R01714, EC 4.2.3.5). Catalysed by chorismate synthase: aroC (LMHCC_0628).

Reaction sequence 5:
Step 1: Chorismate <=> Anthranilate. Chorismate + Ammonia <=> Anthranilate + Pyruvate + H2O (R00985, EC 4.1.3.27). Catalysed by anthranilate synthase component I: trpE (LMHCC_0929); anthranilate synthase component II: pabA (LMHCC_0930). Alternatively: Chorismate + L-Glutamine <=> Anthranilate + Pyruvate + L-Glutamate (R00986, EC 4.1.3.27). Catalysed by anthranilate synthase component I: trpE; anthranilate synthase component II: pabA.
Step 2: Anthranilate <=> N-(5-Phospho-D-ribosyl)anthranilate. N-(5-Phospho-D-ribosyl)anthranilate + Diphosphate <=> Anthranilate + 5-Phospho-alpha-D-ribose 1-diphosphate (R01073, EC 2.4.2.18). Catalysed by anthranilate phosphoribosyltransferase: trpD (LMHCC_0931).
Step 3: N-(5-Phospho-D-ribosyl)anthranilate <=> 1-(2-Carboxyphenylamino)-1-deoxy-D-ribulose 5-phosphate (R03509, EC 5.3.1.24). Catalysed by phosphoribosylanthranilate isomerase: trpF (LMHCC_0933).
Step 4: 1-(2-Carboxyphenylamino)-1-deoxy-D-ribulose 5-phosphate <=> Indoleglycerol phosphate. 1-(2-Carboxyphenylamino)-1-deoxy-D-ribulose 5-phosphate <=> Indoleglycerol phosphate + CO2 + H2O (R03508, EC 4.1.1.48). Catalysed by indole-3-glycerol phosphate synthase: trpC (LMHCC_0932).
Step 5: Indoleglycerol phosphate <=> L-Tryptophan. L-Serine + Indoleglycerol phosphate <=> L-Tryptophan + D-Glyceraldehyde 3-phosphate + H2O (R02722, EC 4.2.1.20). Catalysed by tryptophan synthase alpha chain: trpA (LMHCC_0935); tryptophan synthase beta chain: trpB (LMHCC_0934).

Reaction sequence 6:
Step 1: L-Aspartate <=> 4-Phospho-L-aspartate. ATP + L-Aspartate <=> ADP + 4-Phospho-L-aspartate (R00480, EC 2.7.2.4). Catalysed by aspartate kinase: LMHCC_0225, LMHCC_1132, LMHCC_1418.
Step 2: 4-Phospho-L-aspartate <=> L-Aspartate 4-semialdehyde. L-Aspartate 4-semialdehyde + Orthophosphate + NADP+ <=> 4-Phospho-L-aspartate + NADPH + H+ (R02291, EC 1.2.1.11). Catalysed by aspartate-semialdehyde dehydrogenase: asd (LMHCC_1131).
Step 3: L-Aspartate 4-semialdehyde <=> L-Homoserine. L-Homoserine + NAD+ <=> L-Aspartate 4-semialdehyde + NADH + H+ (R01773, EC 1.1.1.3). Catalysed by homoserine dehydrogenase: LMHCC_0050. Alternatively: L-Homoserine + NADP+ <=> L-Aspartate 4-semialdehyde + NADPH + H+ (R01775, EC 1.1.1.3). Catalysed by homoserine dehydrogenase: LMHCC_0050.
Step 4: L-Homoserine <=> O-Phospho-L-homoserine. ATP + L-Homoserine <=> ADP + O-Phospho-L-homoserine (R01771, EC 2.7.1.39). Catalysed by homoserine kinase: thrB (LMHCC_0052).
Step 5: O-Phospho-L-homoserine <=> L-Threonine. O-Phospho-L-homoserine + H2O <=> L-Threonine + Orthophosphate (R01466, EC 4.2.3.1). Catalysed by threonine synthase: thrC (LMHCC_0051).

Reaction sequence 7:
Step 1: L-Valine <=> 3-Methyl-2-oxobutanoic acid. Reaction R01214 (ilvE), as in step 5 of reaction sequence 1.
Step 2: 3-Methyl-2-oxobutanoic acid <=> 2-Dehydropantoate. 5,10-Methylenetetrahydrofolate + 3-Methyl-2-oxobutanoic acid + H2O <=> Tetrahydrofolate + 2-Dehydropantoate (R01226, EC 2.1.2.11). Catalysed by 3-methyl-2-oxobutanoate hydroxymethyltransferase: panB (LMHCC_0655).
Step 3: 2-Dehydropantoate <=> (R)-Pantoate. (R)-Pantoate + NADP+ <=> 2-Dehydropantoate + NADPH + H+ (R02472, EC 1.1.1.169). Catalysed by 2-dehydropantoate 2-reductase: panE (LMHCC_0514).
Step 4: New starting compound: L-Aspartate <=> beta-Alanine. L-Aspartate <=> beta-Alanine + CO2 (R00489, EC 4.1.1.11, 4.1.1.15). Catalysed by aspartate 1-decarboxylase: panD (LMHCC_0657); glutamate decarboxylase: LMHCC_0168, LMHCC_0240.
Step 5: (R)-Pantoate + beta-Alanine <=> Pantothenate. ATP + (R)-Pantoate + beta-Alanine <=> AMP + Diphosphate + Pantothenate (R02473, EC 6.3.2.1). Catalysed by pantoate--beta-alanine ligase: panC (LMHCC_0656).

Reaction sequence 8:
Step 1: 3-Methyl-2-oxobutanoic acid + Acetyl-CoA <=> alpha-Isopropylmalate. alpha-Isopropylmalate + CoA <=> Acetyl-CoA + 3-Methyl-2-oxobutanoic acid + H2O (R01213, EC 2.3.3.13). Catalysed by 2-isopropylmalate synthase: leuA (LMHCC_0573).
Step 2: alpha-Isopropylmalate <=> (2R,3S)-3-Isopropylmalate. alpha-Isopropylmalate <=> 2-Isopropylmaleate + H2O (R03968, EC 4.2.1.33). Catalysed by 3-isopropylmalate/(R)-2-methylmalate dehydratase large subunit: leuC (LMHCC_0571); 3-isopropylmalate/(R)-2-methylmalate dehydratase small subunit: leuD (LMHCC_0570). Then: (2R,3S)-3-Isopropylmalate <=> 2-Isopropylmaleate + H2O (R04001, EC 4.2.1.33). Catalysed by 3-isopropylmalate/(R)-2-methylmalate dehydratase large subunit: leuC; 3-isopropylmalate/(R)-2-methylmalate dehydratase small subunit: leuD.
Step 3: (2R,3S)-3-Isopropylmalate => 4-Methyl-2-oxopentanoate. (2R,3S)-3-Isopropylmalate + NAD+ <=> (2S)-2-Isopropyl-3-oxosuccinate + NADH + H+ (R04426, EC 1.1.1.85). Catalysed by 3-isopropylmalate dehydrogenase: leuB (LMHCC_0572). Then: 4-Methyl-2-oxopentanoate + CO2 <=> (2S)-2-Isopropyl-3-oxosuccinate (R01652). Non-enzymatic.

Reaction sequence 9:
Step 1: Dimethylallyl diphosphate + Isopentenyl diphosphate <=> Geranyl diphosphate. Dimethylallyl diphosphate + Isopentenyl diphosphate <=> Diphosphate + Geranyl diphosphate (R01658, EC 2.5.1.1). Catalysed by geranylgeranyl diphosphate synthase, type II: LMHCC_1208.
Step 2: Geranyl diphosphate + Isopentenyl diphosphate <=> trans,trans-Farnesyl diphosphate. Geranyl diphosphate + Isopentenyl diphosphate <=> Diphosphate + trans,trans-Farnesyl diphosphate (R02003, EC 2.5.1.10). Catalysed by geranylgeranyl diphosphate synthase, type II: LMHCC_1208.
Step 3: trans,trans-Farnesyl diphosphate + Isopentenyl diphosphate <=> Geranylgeranyl diphosphate. trans,trans-Farnesyl diphosphate + Isopentenyl diphosphate <=> Diphosphate + Geranylgeranyl diphosphate (R02061, EC 2.5.1.29). Catalysed by geranylgeranyl diphosphate synthase, type II: LMHCC_1208.

Reaction sequence 10:
Step 1: L-Serine <=> O-Acetyl-L-serine. L-Serine + Acetyl-CoA <=> O-Acetyl-L-serine + CoA (R00586, EC 2.3.1.30). Catalysed by serine O-acetyltransferase: cysE (LMHCC_2401).
Step 2: O-Acetyl-L-serine + Hydrogen sulfide <=> L-Cysteine. O-Acetyl-L-serine + Hydrogen sulfide <=> L-Cysteine + Acetate (R00897, EC 2.5.1.47). Catalysed by cysteine synthase: cysK (LMHCC_2420).

Reaction sequence 11 (genes listed for only part of it):
Step 1: L-Glutamate <=> L-Glutamyl-tRNA(Glu). Reaction R05578. No gene is listed for this step.
Step 2: L-Glutamyl-tRNA(Glu) <=> (S)-4-Amino-5-oxopentanoate. L-Glutamyl-tRNA(Glu) + NADPH + H+ <=> (S)-4-Amino-5-oxopentanoate + tRNA(Glu) + NADP+ (R04109, EC 1.2.1.70). Catalysed by glutamyl-tRNA reductase: hemA (LMHCC_1012).
Step 3: (S)-4-Amino-5-oxopentanoate <=> 5-Aminolevulinate. 5-Aminolevulinate <=> (S)-4-Amino-5-oxopentanoate (R02272, EC 5.4.3.8). Catalysed by glutamate-1-semialdehyde 2,1-aminomutase: LMHCC_0879, hemL (LMHCC_1016).
Step 4: 5-Aminolevulinate <=> Porphobilinogen. 2 5-Aminolevulinate <=> Porphobilinogen + 2 H2O (R00036, EC 4.2.1.24). Catalysed by porphobilinogen synthase: hemB (LMHCC_1015).
Step 5: Porphobilinogen <=> Hydroxymethylbilane. 4 Porphobilinogen + H2O <=> Hydroxymethylbilane + 4 Ammonia (R00084, EC 2.5.1.61). Catalysed by hydroxymethylbilane synthase: hemC (LMHCC_1013).
Step 6: Hydroxymethylbilane <=> Uroporphyrinogen III. Hydroxymethylbilane <=> Uroporphyrinogen III + H2O (R03165, EC 4.2.1.75). Catalysed by uroporphyrinogen-III synthase: hemD (LMHCC_1014); uroporphyrinogen III methyltransferase / synthase: LMHCC_1450.
Step 7: Uroporphyrinogen III <=> Coproporphyrinogen III. Uroporphyrinogen III <=> Coproporphyrinogen III + 4 CO2 (R03197, EC 4.1.1.37). Catalysed by uroporphyrinogen decarboxylase: hemE (LMHCC_0330).
Step 8: Coproporphyrinogen III <=> Protoporphyrinogen IX. Coproporphyrinogen III + 2 S-Adenosyl-L-methionine <=> Protoporphyrinogen IX + 2 CO2 + 2 L-Methionine + 2 5'-Deoxyadenosine (R06895, EC 1.3.98.3). Catalysed by oxygen-independent coproporphyrinogen III oxidase: LMHCC_1094.
Step 9: Protoporphyrinogen IX <=> Protoporphyrin. Protoporphyrinogen IX + 3 Oxygen <=> Protoporphyrin + 3 Hydrogen peroxide (R03222, EC 1.3.3.4). Catalysed by protoporphyrinogen/coproporphyrinogen III oxidase: hemG (LMHCC_1742).
Step 10: Protoporphyrin <=> Heme. Protoporphyrin + Fe2+ <=> Heme + 2 H+ (R00310, EC 4.98.1.1). Catalysed by protoporphyrin/coproporphyrin ferrochelatase: hemH (LMHCC_0331).

Reaction sequence 12 (genes listed for only part of it):
Step 1: L-Aspartate <=> 4-Phospho-L-aspartate. Reaction R00480 (LMHCC_0225, LMHCC_1132, LMHCC_1418), as in step 1 of reaction sequence 6.
Step 2: 4-Phospho-L-aspartate <=> L-Aspartate 4-semialdehyde. Reaction R02291 (asd), as in step 2 of reaction sequence 6.
Step 3: L-Aspartate 4-semialdehyde <=> (2S,4S)-4-Hydroxy-2,3,4,5-tetrahydrodipicolinate. L-Aspartate 4-semialdehyde + Pyruvate <=> (2S,4S)-4-Hydroxy-2,3,4,5-tetrahydrodipicolinate + H2O (R10147, EC 4.3.3.7). Catalysed by 4-hydroxy-tetrahydrodipicolinate synthase: dapA (LMHCC_1133).
Step 4: (2S,4S)-4-Hydroxy-2,3,4,5-tetrahydrodipicolinate <=> 2,3,4,5-Tetrahydrodipicolinate. 2,3,4,5-Tetrahydrodipicolinate + NAD+ + H2O <=> (2S,4S)-4-Hydroxy-2,3,4,5-tetrahydrodipicolinate + NADH + H+ (R04198, EC 1.17.1.8). Catalysed by 4-hydroxy-tetrahydrodipicolinate reductase: dapB (LMHCC_0650). Alternatively: 2,3,4,5-Tetrahydrodipicolinate + NADP+ + H2O <=> (2S,4S)-4-Hydroxy-2,3,4,5-tetrahydrodipicolinate + NADPH + H+ (R04199, EC 1.17.1.8). Catalysed by 4-hydroxy-tetrahydrodipicolinate reductase: dapB.
Step 5: 2,3,4,5-Tetrahydrodipicolinate <=> LL-2,6-Diaminoheptanedioate. Reaction R07613. No gene is listed for this step.
Step 6: LL-2,6-Diaminoheptanedioate <=> meso-2,6-Diaminoheptanedioate (R02735, EC 5.1.1.7). Catalysed by diaminopimelate epimerase: dapF (LMHCC_0542).
Step 7: meso-2,6-Diaminoheptanedioate <=> L-Lysine. meso-2,6-Diaminoheptanedioate <=> L-Lysine + CO2 (R00451, EC 4.1.1.20). Catalysed by diaminopimelate decarboxylase: lysA (LMHCC_0604).

Reaction sequence 13 (genes listed for only part of it):
Step 1: L-Glutamyl-tRNA(Glu) <=> (S)-4-Amino-5-oxopentanoate. Reaction R04109 (hemA), as in step 2 of reaction sequence 11.
Step 2: (S)-4-Amino-5-oxopentanoate <=> 5-Aminolevulinate. Reaction R02272 (LMHCC_0879, hemL), as in step 3 of reaction sequence 11.
Step 3: 5-Aminolevulinate <=> Porphobilinogen. Reaction R00036 (hemB), as in step 4 of reaction sequence 11.
Step 4: Porphobilinogen <=> Hydroxymethylbilane. Reaction R00084 (hemC), as in step 5 of reaction sequence 11.
Step 5: Hydroxymethylbilane <=> Uroporphyrinogen III. Reaction R03165 (hemD, LMHCC_1450), as in step 6 of reaction sequence 11.
Step 6: Uroporphyrinogen III <=> Precorrin 2. 2 S-Adenosyl-L-methionine + Uroporphyrinogen III <=> 2 S-Adenosyl-L-homocysteine + Precorrin 2 (R03194, EC 2.1.1.107). Catalysed by uroporphyrinogen III methyltransferase / synthase: LMHCC_1450.
Step 7: Precorrin 2 <=> Sirohydrochlorin. Precorrin 2 + NAD+ <=> Sirohydrochlorin + NADH + H+ (R03947, EC 1.3.1.76). Catalysed by precorrin-2 dehydrogenase: LMHCC_1510.
Step 8: Sirohydrochlorin <=> Siroheme. Reaction R02864. No gene is listed for this step.

Reaction sequence 14 (genes listed for only part of it):
Step 1: Acetyl-CoA <=> Acetoacetyl-CoA. 2 Acetyl-CoA <=> CoA + Acetoacetyl-CoA (R00238, EC 2.3.1.9). Catalysed by acetyl-CoA C-acetyltransferase: LMHCC_1154.
Step 2: Acetoacetyl-CoA + Acetyl-CoA <=> (S)-3-Hydroxy-3-methylglutaryl-CoA. (S)-3-Hydroxy-3-methylglutaryl-CoA + CoA <=> Acetyl-CoA + H2O + Acetoacetyl-CoA (R01978, EC 2.3.3.10). Catalysed by hydroxymethylglutaryl-CoA synthase: LMHCC_1153.
Step 3: (S)-3-Hydroxy-3-methylglutaryl-CoA <=> (R)-Mevalonate. Reaction R02082. No gene is listed for this step.
Step 4: (R)-Mevalonate <=> (R)-5-Phosphomevalonate. ATP + (R)-Mevalonate <=> ADP + (R)-5-Phosphomevalonate (R02245, EC 2.7.1.36). Catalysed by mevalonate kinase: mvk (LMHCC_2653).
Step 5: (R)-5-Phosphomevalonate <=> (R)-5-Diphosphomevalonate. ATP + (R)-5-Phosphomevalonate <=> ADP + (R)-5-Diphosphomevalonate (R03245, EC 2.7.4.2). Catalysed by phosphomevalonate kinase: LMHCC_2651.
Step 6: (R)-5-Diphosphomevalonate <=> Isopentenyl diphosphate. ATP + (R)-5-Diphosphomevalonate <=> ADP + Orthophosphate + Isopentenyl diphosphate + CO2 (R01121, EC 4.1.1.33). Catalysed by diphosphomevalonate decarboxylase: mvaD (LMHCC_2652).
Step 7: Isopentenyl diphosphate <=> Dimethylallyl diphosphate (R01123, EC 5.3.3.2). Catalysed by isopentenyl-diphosphate Delta-isomerase: LMHCC_1186.

Reaction sequence 15 (genes listed for only part of it):
Step 1: D-Glyceraldehyde 3-phosphate + Pyruvate <=> 1-Deoxy-D-xylulose 5-phosphate. Pyruvate + D-Glyceraldehyde 3-phosphate <=> 1-Deoxy-D-xylulose 5-phosphate + CO2 (R05636, EC 2.2.1.7). Catalysed by 1-deoxy-D-xylulose-5-phosphate synthase: dxs (LMHCC_1206).
Step 2: 1-Deoxy-D-xylulose 5-phosphate <=> 2-C-Methyl-D-erythritol 4-phosphate. 2-C-Methyl-D-erythritol 4-phosphate + NADP+ <=> 1-Deoxy-D-xylulose 5-phosphate + NADPH + H+ (R05688, EC 1.1.1.267). Catalysed by 1-deoxy-D-xylulose-5-phosphate reductoisomerase: dxr (LMHCC_1253).
Step 3: 2-C-Methyl-D-erythritol 4-phosphate <=> 4-(Cytidine 5'-diphospho)-2-C-methyl-D-erythritol. 2-C-Methyl-D-erythritol 4-phosphate + CTP <=> 4-(Cytidine 5'-diphospho)-2-C-methyl-D-erythritol + Diphosphate (R05633, EC 2.7.7.60). Catalysed by 2-C-methyl-D-erythritol 4-phosphate cytidylyltransferase: ispD (LMHCC_2405).
Step 4: 4-(Cytidine 5'-diphospho)-2-C-methyl-D-erythritol <=> 2-Phospho-4-(cytidine 5'-diphospho)-2-C-methyl-D-erythritol. 4-(Cytidine 5'-diphospho)-2-C-methyl-D-erythritol + ATP <=> 2-Phospho-4-(cytidine 5'-diphospho)-2-C-methyl-D-erythritol + ADP (R05634, EC 2.7.1.148). Catalysed by 4-diphosphocytidyl-2-C-methyl-D-erythritol kinase: ispE (LMHCC_2453).
Step 5: 2-Phospho-4-(cytidine 5'-diphospho)-2-C-methyl-D-erythritol <=> 2-C-Methyl-D-erythritol 2,4-cyclodiphosphate. 2-Phospho-4-(cytidine 5'-diphospho)-2-C-methyl-D-erythritol <=> 2-C-Methyl-D-erythritol 2,4-cyclodiphosphate + CMP (R05637, EC 4.6.1.12). Catalysed by 2-C-methyl-D-erythritol 2,4-cyclodiphosphate synthase: ispF (LMHCC_2404).
Step 6: 2-C-Methyl-D-erythritol 2,4-cyclodiphosphate <=> 1-Hydroxy-2-methyl-2-butenyl 4-diphosphate. Reaction R08689 or R10859. No gene is listed for this step.
Step 7: 1-Hydroxy-2-methyl-2-butenyl 4-diphosphate <=> Isopentenyl diphosphate. Reaction R05884. No gene is listed for this step.
Step 8: Isopentenyl diphosphate <=> Dimethylallyl diphosphate. Reaction R01123 (LMHCC_1186), as in step 7 of reaction sequence 14.

Reaction sequence 16 (genes listed for only part of it):
Step 1: Ammonia <=> L-Glutamine. ATP + L-Glutamate + Ammonia <=> ADP + Orthophosphate + L-Glutamine (R00253, EC 6.3.1.2). Catalysed by glutamine synthetase: glnA (LMHCC_1271).
Step 2: L-Glutamine <=> Carbamoyl phosphate. 2 ATP + L-Glutamine + HCO3- + H2O <=> 2 ADP + Orthophosphate + L-Glutamate + Carbamoyl phosphate (R00575, EC 6.3.5.5). Catalysed by carbamoyl-phosphate synthase large subunit: carB (LMHCC_0721); carbamoyl-phosphate synthase small subunit: carA (LMHCC_0720).
Step 3: Carbamoyl phosphate <=> L-Citrulline. Carbamoyl phosphate + L-Ornithine <=> Orthophosphate + L-Citrulline (R01398, EC 2.1.3.3). Catalysed by ornithine carbamoyltransferase: argF (LMHCC_0975).
Step 4: L-Citrulline <=> N-(L-Arginino)succinate. ATP + L-Citrulline + L-Aspartate <=> AMP + Diphosphate + N-(L-Arginino)succinate (R01954, EC 6.3.4.5). Catalysed by argininosuccinate synthase: argG (LMHCC_0459).
Step 5: N-(L-Arginino)succinate <=> L-Arginine. N-(L-Arginino)succinate <=> Fumarate + L-Arginine (R01086, EC 4.3.2.1). Catalysed by argininosuccinate lyase: argH (LMHCC_0458).
Step 6: L-Arginine <=> CO2 + Ammonia. Reaction R13308. No gene is listed for this step.

Reaction sequence 17:
Step 1: Chorismate <=> Prephenate (R01715, EC 5.4.99.5). Catalysed by chorismate mutase: aroH (LMHCC_0630); 3-deoxy-7-phosphoheptulonate synthase / chorismate mutase: aroF.
Step 2: Prephenate <=> Phenylpyruvate. Prephenate <=> Phenylpyruvate + H2O + CO2 (R01373, EC 4.2.1.51). Catalysed by prephenate dehydratase: LMHCC_1033.
Step 3: Phenylpyruvate <=> L-Phenylalanine. L-Phenylalanine + 2-Oxoglutarate <=> Phenylpyruvate + L-Glutamate (R00694, EC 2.6.1.1, 2.6.1.9). Catalysed by aspartate aminotransferase: LMHCC_0660; histidinol-phosphate aminotransferase: hisC.

Further reactions:
  15-cis-Phytoene <=> all-trans-Phytofluene. 15-cis-Phytoene + Acceptor <=> all-trans-Phytofluene + Reduced acceptor (R09692, EC 1.3.99.28, 1.3.99.29, 1.3.99.31). Catalysed by phytoene desaturase: LMHCC_1622.
  all-trans-Phytofluene <=> all-trans-zeta-Carotene. all-trans-Phytofluene + Acceptor <=> all-trans-zeta-Carotene + Reduced acceptor (R04787, EC 1.3.99.28, 1.3.99.29, 1.3.99.31). Catalysed by phytoene desaturase: LMHCC_1622.
  all-trans-zeta-Carotene <=> all-trans-Neurosporene. all-trans-zeta-Carotene + Reduced acceptor + Oxygen <=> all-trans-Neurosporene + 2 H2O + Acceptor (R04798, EC 1.3.99.26, 1.3.99.28, 1.3.99.31). Catalysed by phytoene desaturase: LMHCC_1622.
  all-trans-Neurosporene <=> Lycopene. all-trans-Neurosporene + Reduced acceptor + Oxygen <=> Lycopene + Acceptor + 2 H2O (R04800, EC 1.3.99.26, 1.3.99.31). Catalysed by phytoene desaturase: LMHCC_1622.
  (S)-3-Hydroxy-3-methylglutaryl-CoA <=> (R)-Mevalonate. (R)-Mevalonate + CoA + 2 NAD+ <=> (S)-3-Hydroxy-3-methylglutaryl-CoA + 2 NADH + 2 H+ (R02081, EC 1.1.1.88). Catalysed by hydroxymethylglutaryl-CoA reductase: LMHCC_1803.
  Hydrogen peroxide <=> Oxygen. 2 Hydrogen peroxide <=> Oxygen + 2 H2O (R00009, EC 1.11.1.6). Catalysed by catalase: LMHCC_2737.
  Glycine <=> L-Serine. 5,10-Methylenetetrahydrofolate + Glycine + H2O <=> Tetrahydrofolate + L-Serine (R00945, EC 2.1.2.1). Catalysed by glycine hydroxymethyltransferase: glyA (LMHCC_0058).
  Glycine <=> Ammonia. Glycine + Tetrahydrofolate + NAD+ <=> 5,10-Methylenetetrahydrofolate + Ammonia + CO2 + NADH + H+ (R01221, EC 1.4.1.27). Catalysed by glycine cleavage system P protein (glycine dehydrogenase) subunit 1: LMHCC_1222; glycine cleavage system P protein (glycine dehydrogenase) subunit 2: LMHCC_1221; dihydrolipoyl dehydrogenase: lpdA (LMHCC_1200), lpdA (LMHCC_1572); glycine cleavage system T protein (aminomethyltransferase): gcvT (LMHCC_1223); glycine cleavage system H protein: gcvH (LMHCC_0177).
  5-Amino-6-(5'-phospho-D-ribitylamino)uracil <=> 5-Amino-6-(1-D-ribitylamino)uracil. 5-Amino-6-(5'-phospho-D-ribitylamino)uracil + H2O <=> 5-Amino-6-(1-D-ribitylamino)uracil + Orthophosphate (R07280, EC 3.1.3.104). Catalysed by 5-amino-6-(5-phospho-D-ribitylamino)uracil phosphatase: LMHCC_0280.
  Riboflavin <=> FMN. ATP + Riboflavin <=> ADP + FMN (R00549, EC 2.7.1.26). Catalysed by riboflavin kinase / FMN adenylyltransferase: ribF (LMHCC_1241).
  FMN <=> FAD. ATP + FMN <=> Diphosphate + FAD (R00161, EC 2.7.7.2). Catalysed by riboflavin kinase / FMN adenylyltransferase: ribF.
  2-Methoxy-6-all-trans-polyprenyl-1,4-benzoquinol <=> 5-Methoxy-2-methyl-3-(all-trans-polyprenyl)benzene-1,4-diol. S-Adenosyl-L-methionine + 2-Methoxy-6-all-trans-polyprenyl-1,4-benzoquinol <=> S-Adenosyl-L-homocysteine + 5-Methoxy-2-methyl-3-(all-trans-polyprenyl)benzene-1,4-diol (R09737, EC 2.1.1.201). Catalysed by demethylmenaquinone methyltransferase / 2-methoxy-6-polyprenyl-1,4-benzoquinol methylase: menG.
  D-Fructose 6-phosphate <=> D-Mannose 6-phosphate. D-Mannose 6-phosphate <=> D-Fructose 6-phosphate (R00772, EC 5.3.1.8). Catalysed by mannose-6-phosphate isomerase: manA (LMHCC_0436).
  D-Mannose 6-phosphate <=> D-Mannose 1-phosphate (R01818, EC 5.4.2.8). Catalysed by phosphomannomutase: LMHCC_1763.
  Anthraniloyl-CoA <=> 2-Methylquinolin-4-ol. Anthraniloyl-CoA + 2 Malonyl-CoA <=> 2-Methylquinolin-4-ol + 3 CO2 + 3 CoA (R12049, EC 2.3.1.-). Catalysed by acyl carrier protein: acpP (LMHCC_0751).
  Indoleglycerol phosphate <=> Indole. Indoleglycerol phosphate <=> Indole + D-Glyceraldehyde 3-phosphate (R02340, EC 4.2.1.20). Catalysed by tryptophan synthase alpha chain: trpA; tryptophan synthase beta chain: trpB.
  L-Methionine <=> S-Adenosyl-L-methionine. Orthophosphate + Diphosphate + S-Adenosyl-L-methionine <=> ATP + L-Methionine + H2O (R00177, EC 2.5.1.6). Catalysed by S-adenosylmethionine synthetase: metK (LMHCC_0901).
  Acetyl-CoA + Oxaloacetate <=> Citrate. Citrate + CoA <=> Acetyl-CoA + H2O + Oxaloacetate (R00351, EC 2.3.3.1). Catalysed by citrate synthase: LMHCC_1002.
  Citrate <=> cis-Aconitate. Citrate <=> cis-Aconitate + H2O (R01325, EC 4.2.1.3). Catalysed by aconitate hydratase: acnA (LMHCC_0922).
  cis-Aconitate <=> Isocitrate. Isocitrate <=> cis-Aconitate + H2O (R01900, EC 4.2.1.3). Catalysed by aconitate hydratase: acnA.
  Fe-coproporphyrin III <=> Heme. Fe-coproporphyrin III + 2 Hydrogen peroxide <=> Heme + 2 CO2 + 4 H2O (R11522, EC 1.3.98.5). Catalysed by hydrogen peroxide-dependent heme synthase: LMHCC_0433.
  L-Arogenate <=> L-Phenylalanine. L-Arogenate <=> L-Phenylalanine + H2O + CO2 (R00691, EC 4.2.1.51). Catalysed by prephenate dehydratase: LMHCC_1033.
  L-Glutamate + L-Cysteine => gamma-L-Glutamyl-L-cysteine. ATP + L-Glutamate + L-Cysteine <=> ADP + Orthophosphate + gamma-L-Glutamyl-L-cysteine (R00894, EC 6.3.2.2). Catalysed by glutamate---cysteine ligase: gshAB (LMHCC_2753).
  trans,trans-Farnesyl diphosphate <=> di-trans,poly-cis-Undecaprenyl diphosphate. trans,trans-Farnesyl diphosphate + 8 Isopentenyl diphosphate <=> di-trans,poly-cis-Undecaprenyl diphosphate + 8 Diphosphate (R06447, EC 2.5.1.31). Catalysed by undecaprenyl diphosphate synthase: uppS (LMHCC_1255).
  trans,trans-Farnesyl diphosphate <=> all-trans-Heptaprenyl diphosphate. trans,trans-Farnesyl diphosphate + 4 Isopentenyl diphosphate <=> all-trans-Heptaprenyl diphosphate + 4 Diphosphate (R09247, EC 2.5.1.30). Catalysed by heptaprenyl diphosphate synthase component 1: LMHCC_0624; heptaprenyl diphosphate synthase component 2: hepT (LMHCC_0626).

This pathway is Biosynthesis of secondary metabolites - Listeria monocytogenes HCC23 (serotype 4a).
KEGG pathway lmh01110
Class: Pathway map
